Pathway: Penicillin and cephalosporin biosynthesis - Nostoc sp. PCC 7107
KEGG pathway nos00311
Organism: Nostoc sp. PCC 7107 (Prokaryotes > Bacteria > Cyanobacteriota > Nostoc)
Derived from the reference map by orthology, which does not show that the pathway is active here.
Class: Metabolism > Biosynthesis of other secondary metabolites

Penicillins (Penams) and cephalosporins (cephems) are beta-lactam antibiotics containing 6-aminopenicillanate (6-APA) and 7-aminocephalosporanate (7-ACA) nuclei, respectively. 6-APA and 7-ACA are key intermediates for a variety of semisynthetic penicillin and cephalosporin derivatives. Penicillins are produced only by fungi, while cephalosporins (including cephamycins) are produced by fungi and bacteria. Both antibiotics are synthesized from L-2-aminoadipate, L-cysteine and L-valine through a common pathway. It starts with the condensation of these three amino acids by the non-ribosomal peptide synthetase to form the tripeptide delta-(L-2-aminoadipyl)-L-cysteinyl-D-valine (ACV). The linear ACV tripeptide is then converted to bicyclic isopenicillin N by isopenicillin N synthase, in which the beta-lactam ring is formed. Isopenicillin N is the branch point of penicillin and cephalosporin pathways.

Reactions:
- Isopenicillin N <=> Penicillin N (R04147, EC 5.1.1.17). Catalysed by isopenicillin-N epimerase: Nos7107_3892.
- Penicillin => Penicilloic acid. Penicillin + H2O <=> Penicilloic acid (R06363, EC 3.5.2.6). Catalysed by beta-lactamase class A: Nos7107_3209, Nos7107_5072.
